Reactions with no subsystem in Saccharomyces cerevisiae S288C (part 153 of 154)
Subsystem of pcYeast (hongzhonglu/Unified_Yeast_GEMs_Database), a genome-scale metabolic model of Saccharomyces cerevisiae S288C. It holds 16594 reactions and 677 genes.

16473. biosynthesis of YJL179W Peptide (YJL179W_translation)
   503 H2O + 283 ATP + 220 GTP + 3 Ala-tRNA(GCA) + Ala-tRNA(GCC) + Ala-tRNA(GCU) + 4 Arg-tRNA(AGA) + 2 Asn-tRNA(AAC) + 4 Asn-tRNA(AAU) + 4 Asp-tRNA(GAC) + 4 Asp-tRNA(GAU) + 4 Gln-tRNA(CAA) + 4 Gln-tRNA(CAG) + 7 Glu-tRNA(GAA) + Glu-tRNA(GAG) + Gly-tRNA(GGU) + His-tRNA(CAU) + 3 Ile-tRNA(AUA) + Ile-tRNA(AUC) + 3 Leu-tRNA(CUA) + Leu-tRNA(CUG) + 2 Leu-tRNA(CUU) + 5 Leu-tRNA(UUA) + 4 Leu-tRNA(UUG) + 7 Lys-tRNA(AAA) + 7 Lys-tRNA(AAG) + Met1-tRNA(AUG1) + 3 Met2-tRNA(AUG) + Phe-tRNA(UUU) + Pro-tRNA(CCA) + Ser-tRNA(AGC) + 2 Ser-tRNA(UCA) + Ser-tRNA(UCC) + Ser-tRNA(UCG) + 2 Ser-tRNA(UCU) + 5 Thr-tRNA(ACA) + 3 Thr-tRNA(ACU) + Trp-tRNA(UGG) + Tyr-tRNA(UAC) + 3 Tyr-tRNA(UAU) + Val-tRNA(GUA) + Val-tRNA(GUC) + Val-tRNA(GUG) + 3 Val-tRNA(GUU) + Arg-tRNA(AGG) + Cys-tRNA(UGC) + Thr-tRNA(ACG) => 503 H+ + 503 phosphate + 283 ADP + 220 GDP + 7 tRNA(AAA) + 2 tRNA(AAC) + 7 tRNA(AAG) + 4 tRNA(AAU) + 5 tRNA(ACA) + 3 tRNA(ACU) + 4 tRNA(AGA) + tRNA(AGC) + 3 tRNA(AUA) + tRNA(AUC) + 3 tRNA(AUG) + tRNA(AUG1) + 4 tRNA(CAA) + 4 tRNA(CAG) + tRNA(CAU) + tRNA(CCA) + 3 tRNA(CUA) + tRNA(CUG) + 2 tRNA(CUU) + 7 tRNA(GAA) + 4 tRNA(GAC) + tRNA(GAG) + 4 tRNA(GAU) + 3 tRNA(GCA) + tRNA(GCC) + tRNA(GCU) + tRNA(GGU) + tRNA(GUA) + tRNA(GUC) + tRNA(GUG) + 3 tRNA(GUU) + tRNA(UAC) + 3 tRNA(UAU) + 2 tRNA(UCA) + tRNA(UCC) + tRNA(UCG) + 2 tRNA(UCU) + tRNA(UGG) + 5 tRNA(UUA) + 4 tRNA(UUG) + tRNA(UUU) + tRNA(ACG) + tRNA(AGG) + tRNA(UGC) + YJL179W_peptide  (cytoplasm)
   Genes: Ribosome

16474. YJL179W folding (YJL179W_folding_cytoplasm)
   YJL179W_peptide => YJL179W_folding  (cytoplasm)

16475. YJL179W Misfolding (YJL179W_misfolding_cytoplasm)
   YJL179W_folding => YJL179W_misfolding  (cytoplasm)

16476. YJL179W refolding (YJL179W_refolding_cytoplasm)
   YJL179W_misfolding => YJL179W_folding  (cytoplasm)

16477. YJL179W Misfolding degradation (YJL179W_degradation_misfolding_cytoplasm)
   YJL179W_misfolding => YJL179W_subunit  (cytoplasm)

16478. biosynthesis of YML094W Peptide (YML094W_translation)
   694 H2O + 366 ATP + 328 GTP + 7 Ala-tRNA(GCA) + 3 Ala-tRNA(GCC) + Ala-tRNA(GCG) + 4 Ala-tRNA(GCU) + 2 Arg-tRNA(AGA) + Asn-tRNA(AAC) + 4 Asn-tRNA(AAU) + 4 Asp-tRNA(GAC) + 4 Asp-tRNA(GAU) + 14 Gln-tRNA(CAA) + 9 Gln-tRNA(CAG) + 8 Glu-tRNA(GAA) + 3 Glu-tRNA(GAG) + Gly-tRNA(GGC) + Gly-tRNA(GGG) + 2 Gly-tRNA(GGU) + 2 His-tRNA(CAU) + Ile-tRNA(AUA) + 5 Ile-tRNA(AUC) + 7 Ile-tRNA(AUU) + 2 Leu-tRNA(CUA) + 2 Leu-tRNA(CUG) + Leu-tRNA(CUU) + 3 Leu-tRNA(UUA) + 3 Leu-tRNA(UUG) + 10 Lys-tRNA(AAA) + 10 Lys-tRNA(AAG) + Met1-tRNA(AUG1) + 3 Met2-tRNA(AUG) + 4 Phe-tRNA(UUC) + Phe-tRNA(UUU) + 2 Pro-tRNA(CCA) + Pro-tRNA(CCC) + Ser-tRNA(AGC) + Ser-tRNA(UCA) + 5 Ser-tRNA(UCC) + Ser-tRNA(UCG) + 4 Ser-tRNA(UCU) + 5 Thr-tRNA(ACA) + 2 Thr-tRNA(ACC) + Thr-tRNA(ACU) + 3 Tyr-tRNA(UAC) + 2 Tyr-tRNA(UAU) + 4 Val-tRNA(GUA) + 2 Val-tRNA(GUC) + 2 Val-tRNA(GUU) + Cys-tRNA(UGU) + 2 Gly-tRNA(GGA) + Ser-tRNA(AGU) => 694 H+ + 694 phosphate + 366 ADP + 328 GDP + 10 tRNA(AAA) + tRNA(AAC) + 10 tRNA(AAG) + 4 tRNA(AAU) + 5 tRNA(ACA) + 2 tRNA(ACC) + tRNA(ACU) + 2 tRNA(AGA) + tRNA(AGC) + tRNA(AUA) + 5 tRNA(AUC) + 3 tRNA(AUG) + tRNA(AUG1) + 7 tRNA(AUU) + 14 tRNA(CAA) + 9 tRNA(CAG) + 2 tRNA(CAU) + 2 tRNA(CCA) + tRNA(CCC) + 2 tRNA(CUA) + 2 tRNA(CUG) + tRNA(CUU) + 8 tRNA(GAA) + 4 tRNA(GAC) + 3 tRNA(GAG) + 4 tRNA(GAU) + 7 tRNA(GCA) + 3 tRNA(GCC) + tRNA(GCG) + 4 tRNA(GCU) + tRNA(GGC) + tRNA(GGG) + 2 tRNA(GGU) + 4 tRNA(GUA) + 2 tRNA(GUC) + 2 tRNA(GUU) + 3 tRNA(UAC) + 2 tRNA(UAU) + tRNA(UCA) + 5 tRNA(UCC) + tRNA(UCG) + 4 tRNA(UCU) + 3 tRNA(UUA) + 4 tRNA(UUC) + 3 tRNA(UUG) + tRNA(UUU) + tRNA(AGU) + 2 tRNA(GGA) + tRNA(UGU) + YML094W_peptide  (cytoplasm)
   Genes: Ribosome

16479. YML094W folding (YML094W_folding_cytoplasm)
   YML094W_peptide => YML094W_folding  (cytoplasm)

16480. YML094W Misfolding (YML094W_misfolding_cytoplasm)
   YML094W_folding => YML094W_misfolding  (cytoplasm)

16481. YML094W refolding (YML094W_refolding_cytoplasm)
   YML094W_misfolding => YML094W_folding  (cytoplasm)

16482. YML094W Misfolding degradation (YML094W_degradation_misfolding_cytoplasm)
   YML094W_misfolding => YML094W_subunit  (cytoplasm)

16483. biosynthesis of YDR212W Peptide (YDR212W_translation)
   2354 H2O + 1234 ATP + 1120 GTP + 11 Ala-tRNA(GCA) + 12 Ala-tRNA(GCC) + 29 Ala-tRNA(GCU) + 13 Arg-tRNA(AGA) + 8 Arg-tRNA(CGU) + 8 Asn-tRNA(AAC) + 16 Asn-tRNA(AAU) + 9 Asp-tRNA(GAC) + 28 Asp-tRNA(GAU) + 12 Gln-tRNA(CAA) + 4 Gln-tRNA(CAG) + 23 Glu-tRNA(GAA) + 13 Glu-tRNA(GAG) + 4 Gly-tRNA(GGC) + Gly-tRNA(GGG) + 25 Gly-tRNA(GGU) + 3 His-tRNA(CAC) + 6 His-tRNA(CAU) + 6 Ile-tRNA(AUA) + 12 Ile-tRNA(AUC) + 26 Ile-tRNA(AUU) + 3 Leu-tRNA(CUA) + 2 Leu-tRNA(CUG) + 8 Leu-tRNA(CUU) + 22 Leu-tRNA(UUA) + 23 Leu-tRNA(UUG) + 24 Lys-tRNA(AAA) + 17 Lys-tRNA(AAG) + Met1-tRNA(AUG1) + 12 Met2-tRNA(AUG) + 6 Phe-tRNA(UUC) + 6 Phe-tRNA(UUU) + 8 Pro-tRNA(CCA) + 4 Pro-tRNA(CCC) + Pro-tRNA(CCU) + 4 Ser-tRNA(AGC) + 5 Ser-tRNA(UCA) + 6 Ser-tRNA(UCC) + 2 Ser-tRNA(UCG) + 19 Ser-tRNA(UCU) + 6 Thr-tRNA(ACA) + 8 Thr-tRNA(ACC) + 13 Thr-tRNA(ACU) + 3 Tyr-tRNA(UAC) + 5 Tyr-tRNA(UAU) + 6 Val-tRNA(GUA) + 8 Val-tRNA(GUC) + 8 Val-tRNA(GUG) + 26 Val-tRNA(GUU) + 3 Arg-tRNA(AGG) + 3 Arg-tRNA(CGC) + 2 Cys-tRNA(UGC) + 6 Cys-tRNA(UGU) + 6 Gly-tRNA(GGA) + 2 Pro-tRNA(CCG) + 9 Ser-tRNA(AGU) + 3 Thr-tRNA(ACG) => 2354 H+ + 2354 phosphate + 1234 ADP + 1120 GDP + 24 tRNA(AAA) + 8 tRNA(AAC) + 17 tRNA(AAG) + 16 tRNA(AAU) + 6 tRNA(ACA) + 8 tRNA(ACC) + 13 tRNA(ACU) + 13 tRNA(AGA) + 4 tRNA(AGC) + 6 tRNA(AUA) + 12 tRNA(AUC) + 12 tRNA(AUG) + tRNA(AUG1) + 26 tRNA(AUU) + 12 tRNA(CAA) + 3 tRNA(CAC) + 4 tRNA(CAG) + 6 tRNA(CAU) + 8 tRNA(CCA) + 4 tRNA(CCC) + tRNA(CCU) + 8 tRNA(CGU) + 3 tRNA(CUA) + 2 tRNA(CUG) + 8 tRNA(CUU) + 23 tRNA(GAA) + 9 tRNA(GAC) + 13 tRNA(GAG) + 28 tRNA(GAU) + 11 tRNA(GCA) + 12 tRNA(GCC) + 29 tRNA(GCU) + 4 tRNA(GGC) + tRNA(GGG) + 25 tRNA(GGU) + 6 tRNA(GUA) + 8 tRNA(GUC) + 8 tRNA(GUG) + 26 tRNA(GUU) + 3 tRNA(UAC) + 5 tRNA(UAU) + 5 tRNA(UCA) + 6 tRNA(UCC) + 2 tRNA(UCG) + 19 tRNA(UCU) + 22 tRNA(UUA) + 6 tRNA(UUC) + 23 tRNA(UUG) + 6 tRNA(UUU) + 3 tRNA(ACG) + 3 tRNA(AGG) + 9 tRNA(AGU) + 2 tRNA(CCG) + 3 tRNA(CGC) + 6 tRNA(GGA) + 2 tRNA(UGC) + 6 tRNA(UGU) + YDR212W_peptide  (cytoplasm)
   Genes: Ribosome

16484. YDR212W folding (YDR212W_folding_cytoplasm)
   YDR212W_peptide => YDR212W_folding  (cytoplasm)

16485. YDR212W Misfolding (YDR212W_misfolding_cytoplasm)
   YDR212W_folding => YDR212W_misfolding  (cytoplasm)

16486. YDR212W refolding (YDR212W_refolding_cytoplasm)
   YDR212W_misfolding => YDR212W_folding  (cytoplasm)

16487. biosynthesis of CCT (CCT_biosynthesis)
   YDR212W_folding + YIL142W_folding + YJL014W_folding + YDL143W_folding + YJR064W_folding + YDR188W_folding + YJL111W_folding + YJL008C_folding => CCT  (cytoplasm)

16488. Degradation of CCT (CCT_degradation)
   CCT => YDR212W_subunit + YIL142W_subunit + YJL014W_subunit + YDL143W_subunit + YJR064W_subunit + YDR188W_subunit + YJL111W_subunit + YJL008C_subunit  (cytoplasm)

16489. degradation of YDR212W Peptide (YDR212W_subunit_degradation)
   726 H2O + 726 ATP + YDR212W_subunit => 726 H+ + 726 phosphate + 36 L-glutamate + 13 L-methionine + 52 L-alanine + 16 L-glutamine + 726 ADP + 37 L-aspartate + 36 L-glycine + 27 L-arginine + 24 L-asparagine + 45 L-serine + 8 L-cysteine + 9 L-histidine + 44 L-isoleucine + 15 L-proline + 30 L-threonine + 8 L-tyrosine + 58 L-leucine + 41 L-lysine + 12 L-phenylalanine + 48 L-valine  (cytoplasm)
   Genes: Proteasome

16490. degradation of YIL142W Peptide (YIL142W_subunit_degradation)
   685 H2O + 685 ATP + YIL142W_subunit => 685 H+ + 685 phosphate + 37 L-glutamate + 10 L-methionine + 52 L-alanine + 19 L-glutamine + 685 ADP + 35 L-aspartate + 34 L-glycine + 23 L-arginine + 23 L-asparagine + 41 L-serine + 6 L-cysteine + 8 L-histidine + 40 L-isoleucine + 10 L-proline + 36 L-threonine + 5 L-tyrosine + 56 L-leucine + 42 L-lysine + 18 L-phenylalanine + 32 L-valine  (cytoplasm)
   Genes: Proteasome

16491. degradation of YJL014W Peptide (YJL014W_subunit_degradation)
   694 H2O + 694 ATP + YJL014W_subunit => 694 H+ + 694 phosphate + 41 L-glutamate + 17 L-methionine + 43 L-alanine + 27 L-glutamine + 694 ADP + 33 L-aspartate + 36 L-glycine + 26 L-arginine + 20 L-asparagine + 25 L-serine + 11 L-cysteine + 8 L-histidine + 43 L-isoleucine + 20 L-proline + 25 L-threonine + 4 L-tryptophan + 8 L-tyrosine + 51 L-leucine + 41 L-lysine + 6 L-phenylalanine + 49 L-valine  (cytoplasm)
   Genes: Proteasome

16492. degradation of YDL143W Peptide (YDL143W_subunit_degradation)
   686 H2O + 686 ATP + YDL143W_subunit => 686 H+ + 686 phosphate + 38 L-glutamate + 11 L-methionine + 45 L-alanine + 14 L-glutamine + 686 ADP + 31 L-aspartate + 30 L-glycine + 31 L-arginine + 25 L-asparagine + 47 L-serine + 7 L-cysteine + 8 L-histidine + 54 L-isoleucine + 15 L-proline + 27 L-threonine + L-tryptophan + 4 L-tyrosine + 50 L-leucine + 40 L-lysine + 10 L-phenylalanine + 40 L-valine  (cytoplasm)
   Genes: Proteasome

16493. degradation of YJR064W Peptide (YJR064W_subunit_degradation)
   730 H2O + 730 ATP + YJR064W_subunit => 730 H+ + 730 phosphate + 36 L-glutamate + 16 L-methionine + 40 L-alanine + 28 L-glutamine + 730 ADP + 50 L-aspartate + 39 L-glycine + 22 L-arginine + 17 L-asparagine + 38 L-serine + 9 L-cysteine + 9 L-histidine + 47 L-isoleucine + 20 L-proline + 24 L-threonine + 2 L-tryptophan + 7 L-tyrosine + 54 L-leucine + 50 L-lysine + 17 L-phenylalanine + 37 L-valine  (cytoplasm)
   Genes: Proteasome

16494. degradation of YDR188W Peptide (YDR188W_subunit_degradation)
   709 H2O + 709 ATP + YDR188W_subunit => 709 H+ + 709 phosphate + 33 L-glutamate + 13 L-methionine + 46 L-alanine + 20 L-glutamine + 709 ADP + 42 L-aspartate + 37 L-glycine + 27 L-arginine + 24 L-asparagine + 31 L-serine + 5 L-cysteine + 8 L-histidine + 33 L-isoleucine + 17 L-proline + 37 L-threonine + L-tryptophan + 11 L-tyrosine + 66 L-leucine + 39 L-lysine + 16 L-phenylalanine + 40 L-valine  (cytoplasm)
   Genes: Proteasome

16495. degradation of YJL111W Peptide (YJL111W_subunit_degradation)
   715 H2O + 715 ATP + YJL111W_subunit => 715 H+ + 715 phosphate + 44 L-glutamate + 15 L-methionine + 54 L-alanine + 23 L-glutamine + 715 ADP + 27 L-aspartate + 42 L-glycine + 20 L-arginine + 29 L-asparagine + 34 L-serine + 9 L-cysteine + 7 L-histidine + 43 L-isoleucine + 16 L-proline + 29 L-threonine + 3 L-tryptophan + 6 L-tyrosine + 51 L-leucine + 40 L-lysine + 20 L-phenylalanine + 38 L-valine  (cytoplasm)
   Genes: Proteasome

16496. degradation of YJL008C Peptide (YJL008C_subunit_degradation)
   738 H2O + 738 ATP + YJL008C_subunit => 738 H+ + 738 phosphate + 45 L-glutamate + 21 L-methionine + 46 L-alanine + 19 L-glutamine + 738 ADP + 30 L-aspartate + 49 L-glycine + 22 L-arginine + 26 L-asparagine + 28 L-serine + 6 L-cysteine + 10 L-histidine + 45 L-isoleucine + 24 L-proline + 31 L-threonine + L-tryptophan + 11 L-tyrosine + 55 L-leucine + 41 L-lysine + 11 L-phenylalanine + 47 L-valine  (cytoplasm)
   Genes: Proteasome

16497. YDR212W Misfolding degradation (YDR212W_degradation_misfolding_cytoplasm)
   YDR212W_misfolding => YDR212W_subunit  (cytoplasm)

16498. biosynthesis of YIL142W Peptide (YIL142W_translation)
   2158 H2O + 1102 ATP + 1056 GTP + 14 Ala-tRNA(GCA) + 16 Ala-tRNA(GCC) + 5 Ala-tRNA(GCG) + 17 Ala-tRNA(GCU) + 14 Arg-tRNA(AGA) + 5 Arg-tRNA(CGU) + 15 Asn-tRNA(AAC) + 8 Asn-tRNA(AAU) + 14 Asp-tRNA(GAC) + 21 Asp-tRNA(GAU) + 11 Gln-tRNA(CAA) + 8 Gln-tRNA(CAG) + 26 Glu-tRNA(GAA) + 11 Glu-tRNA(GAG) + 7 Gly-tRNA(GGC) + Gly-tRNA(GGG) + 20 Gly-tRNA(GGU) + 2 His-tRNA(CAC) + 6 His-tRNA(CAU) + 4 Ile-tRNA(AUA) + 14 Ile-tRNA(AUC) + 22 Ile-tRNA(AUU) + 10 Leu-tRNA(CUA) + 2 Leu-tRNA(CUC) + 8 Leu-tRNA(CUG) + 9 Leu-tRNA(CUU) + 9 Leu-tRNA(UUA) + 18 Leu-tRNA(UUG) + 20 Lys-tRNA(AAA) + 22 Lys-tRNA(AAG) + Met1-tRNA(AUG1) + 9 Met2-tRNA(AUG) + 8 Phe-tRNA(UUC) + 10 Phe-tRNA(UUU) + 6 Pro-tRNA(CCA) + 2 Pro-tRNA(CCC) + Pro-tRNA(CCU) + 5 Ser-tRNA(AGC) + 7 Ser-tRNA(UCA) + 12 Ser-tRNA(UCC) + 2 Ser-tRNA(UCG) + 7 Ser-tRNA(UCU) + 10 Thr-tRNA(ACA) + 11 Thr-tRNA(ACC) + 12 Thr-tRNA(ACU) + 3 Tyr-tRNA(UAC) + 2 Tyr-tRNA(UAU) + 4 Val-tRNA(GUA) + 7 Val-tRNA(GUC) + 13 Val-tRNA(GUG) + 8 Val-tRNA(GUU) + 2 Arg-tRNA(AGG) + 4 Cys-tRNA(UGC) + 2 Cys-tRNA(UGU) + 6 Gly-tRNA(GGA) + Pro-tRNA(CCG) + 8 Ser-tRNA(AGU) + 3 Thr-tRNA(ACG) + 2 Arg-tRNA(CGA) => 2158 H+ + 2158 phosphate + 1102 ADP + 1056 GDP + 20 tRNA(AAA) + 15 tRNA(AAC) + 22 tRNA(AAG) + 8 tRNA(AAU) + 10 tRNA(ACA) + 11 tRNA(ACC) + 12 tRNA(ACU) + 14 tRNA(AGA) + 5 tRNA(AGC) + 4 tRNA(AUA) + 14 tRNA(AUC) + 9 tRNA(AUG) + tRNA(AUG1) + 22 tRNA(AUU) + 11 tRNA(CAA) + 2 tRNA(CAC) + 8 tRNA(CAG) + 6 tRNA(CAU) + 6 tRNA(CCA) + 2 tRNA(CCC) + tRNA(CCU) + 5 tRNA(CGU) + 10 tRNA(CUA) + 2 tRNA(CUC) + 8 tRNA(CUG) + 9 tRNA(CUU) + 26 tRNA(GAA) + 14 tRNA(GAC) + 11 tRNA(GAG) + 21 tRNA(GAU) + 14 tRNA(GCA) + 16 tRNA(GCC) + 5 tRNA(GCG) + 17 tRNA(GCU) + 7 tRNA(GGC) + tRNA(GGG) + 20 tRNA(GGU) + 4 tRNA(GUA) + 7 tRNA(GUC) + 13 tRNA(GUG) + 8 tRNA(GUU) + 3 tRNA(UAC) + 2 tRNA(UAU) + 7 tRNA(UCA) + 12 tRNA(UCC) + 2 tRNA(UCG) + 7 tRNA(UCU) + 9 tRNA(UUA) + 8 tRNA(UUC) + 18 tRNA(UUG) + 10 tRNA(UUU) + 3 tRNA(ACG) + 2 tRNA(AGG) + 8 tRNA(AGU) + tRNA(CCG) + 6 tRNA(GGA) + 4 tRNA(UGC) + 2 tRNA(UGU) + 2 tRNA(CGA) + YIL142W_peptide  (cytoplasm)
   Genes: Ribosome

16499. YIL142W folding (YIL142W_folding_cytoplasm)
   YIL142W_peptide => YIL142W_folding  (cytoplasm)

16500. YIL142W Misfolding (YIL142W_misfolding_cytoplasm)
   YIL142W_folding => YIL142W_misfolding  (cytoplasm)

16501. YIL142W refolding (YIL142W_refolding_cytoplasm)
   YIL142W_misfolding => YIL142W_folding  (cytoplasm)

16502. YIL142W Misfolding degradation (YIL142W_degradation_misfolding_cytoplasm)
   YIL142W_misfolding => YIL142W_subunit  (cytoplasm)

16503. biosynthesis of YJL014W Peptide (YJL014W_translation)
   2222 H2O + 1152 ATP + 1070 GTP + 15 Ala-tRNA(GCA) + 8 Ala-tRNA(GCC) + 20 Ala-tRNA(GCU) + 8 Arg-tRNA(AGA) + 12 Arg-tRNA(CGU) + 7 Asn-tRNA(AAC) + 13 Asn-tRNA(AAU) + 8 Asp-tRNA(GAC) + 25 Asp-tRNA(GAU) + 20 Gln-tRNA(CAA) + 7 Gln-tRNA(CAG) + 29 Glu-tRNA(GAA) + 12 Glu-tRNA(GAG) + 2 Gly-tRNA(GGC) + 6 Gly-tRNA(GGG) + 24 Gly-tRNA(GGU) + 4 His-tRNA(CAC) + 4 His-tRNA(CAU) + 7 Ile-tRNA(AUA) + 11 Ile-tRNA(AUC) + 25 Ile-tRNA(AUU) + 13 Leu-tRNA(CUA) + Leu-tRNA(CUC) + 2 Leu-tRNA(CUG) + 2 Leu-tRNA(CUU) + 20 Leu-tRNA(UUA) + 13 Leu-tRNA(UUG) + 22 Lys-tRNA(AAA) + 19 Lys-tRNA(AAG) + Met1-tRNA(AUG1) + 16 Met2-tRNA(AUG) + 2 Phe-tRNA(UUC) + 4 Phe-tRNA(UUU) + 11 Pro-tRNA(CCA) + 9 Pro-tRNA(CCU) + 5 Ser-tRNA(UCA) + 7 Ser-tRNA(UCC) + 5 Ser-tRNA(UCU) + 6 Thr-tRNA(ACA) + 6 Thr-tRNA(ACC) + 13 Thr-tRNA(ACU) + 4 Trp-tRNA(UGG) + 2 Tyr-tRNA(UAC) + 6 Tyr-tRNA(UAU) + 8 Val-tRNA(GUA) + 13 Val-tRNA(GUC) + 7 Val-tRNA(GUG) + 21 Val-tRNA(GUU) + 4 Arg-tRNA(AGG) + Arg-tRNA(CGC) + 2 Cys-tRNA(UGC) + 9 Cys-tRNA(UGU) + 4 Gly-tRNA(GGA) + 8 Ser-tRNA(AGU) + Arg-tRNA(CGA) => 2222 H+ + 2222 phosphate + 1152 ADP + 1070 GDP + 22 tRNA(AAA) + 7 tRNA(AAC) + 19 tRNA(AAG) + 13 tRNA(AAU) + 6 tRNA(ACA) + 6 tRNA(ACC) + 13 tRNA(ACU) + 8 tRNA(AGA) + 7 tRNA(AUA) + 11 tRNA(AUC) + 16 tRNA(AUG) + tRNA(AUG1) + 25 tRNA(AUU) + 20 tRNA(CAA) + 4 tRNA(CAC) + 7 tRNA(CAG) + 4 tRNA(CAU) + 11 tRNA(CCA) + 9 tRNA(CCU) + 12 tRNA(CGU) + 13 tRNA(CUA) + tRNA(CUC) + 2 tRNA(CUG) + 2 tRNA(CUU) + 29 tRNA(GAA) + 8 tRNA(GAC) + 12 tRNA(GAG) + 25 tRNA(GAU) + 15 tRNA(GCA) + 8 tRNA(GCC) + 20 tRNA(GCU) + 2 tRNA(GGC) + 6 tRNA(GGG) + 24 tRNA(GGU) + 8 tRNA(GUA) + 13 tRNA(GUC) + 7 tRNA(GUG) + 21 tRNA(GUU) + 2 tRNA(UAC) + 6 tRNA(UAU) + 5 tRNA(UCA) + 7 tRNA(UCC) + 5 tRNA(UCU) + 4 tRNA(UGG) + 20 tRNA(UUA) + 2 tRNA(UUC) + 13 tRNA(UUG) + 4 tRNA(UUU) + 4 tRNA(AGG) + 8 tRNA(AGU) + tRNA(CGC) + 4 tRNA(GGA) + 2 tRNA(UGC) + 9 tRNA(UGU) + tRNA(CGA) + YJL014W_peptide  (cytoplasm)
   Genes: Ribosome

16504. YJL014W folding (YJL014W_folding_cytoplasm)
   YJL014W_peptide => YJL014W_folding  (cytoplasm)

16505. YJL014W Misfolding (YJL014W_misfolding_cytoplasm)
   YJL014W_folding => YJL014W_misfolding  (cytoplasm)

16506. YJL014W refolding (YJL014W_refolding_cytoplasm)
   YJL014W_misfolding => YJL014W_folding  (cytoplasm)

16507. YJL014W Misfolding degradation (YJL014W_degradation_misfolding_cytoplasm)
   YJL014W_misfolding => YJL014W_subunit  (cytoplasm)

16508. biosynthesis of YDL143W Peptide (YDL143W_translation)
   2159 H2O + 1101 ATP + 1058 GTP + 13 Ala-tRNA(GCA) + 9 Ala-tRNA(GCC) + 7 Ala-tRNA(GCG) + 16 Ala-tRNA(GCU) + 15 Arg-tRNA(AGA) + 10 Arg-tRNA(CGU) + 13 Asn-tRNA(AAC) + 12 Asn-tRNA(AAU) + 9 Asp-tRNA(GAC) + 22 Asp-tRNA(GAU) + 9 Gln-tRNA(CAA) + 5 Gln-tRNA(CAG) + 29 Glu-tRNA(GAA) + 9 Glu-tRNA(GAG) + 3 Gly-tRNA(GGC) + Gly-tRNA(GGG) + 24 Gly-tRNA(GGU) + 2 His-tRNA(CAC) + 6 His-tRNA(CAU) + 8 Ile-tRNA(AUA) + 25 Ile-tRNA(AUC) + 21 Ile-tRNA(AUU) + 6 Leu-tRNA(CUA) + Leu-tRNA(CUC) + 7 Leu-tRNA(CUG) + 4 Leu-tRNA(CUU) + 8 Leu-tRNA(UUA) + 24 Leu-tRNA(UUG) + 17 Lys-tRNA(AAA) + 23 Lys-tRNA(AAG) + Met1-tRNA(AUG1) + 10 Met2-tRNA(AUG) + 4 Phe-tRNA(UUC) + 6 Phe-tRNA(UUU) + 7 Pro-tRNA(CCA) + 4 Pro-tRNA(CCC) + 2 Pro-tRNA(CCU) + 3 Ser-tRNA(AGC) + 2 Ser-tRNA(UCA) + 10 Ser-tRNA(UCC) + 4 Ser-tRNA(UCG) + 22 Ser-tRNA(UCU) + 8 Thr-tRNA(ACA) + 9 Thr-tRNA(ACC) + 6 Thr-tRNA(ACU) + Trp-tRNA(UGG) + Tyr-tRNA(UAC) + 3 Tyr-tRNA(UAU) + 7 Val-tRNA(GUA) + 5 Val-tRNA(GUC) + 9 Val-tRNA(GUG) + 19 Val-tRNA(GUU) + 3 Arg-tRNA(AGG) + 2 Arg-tRNA(CGC) + Cys-tRNA(UGC) + 6 Cys-tRNA(UGU) + 2 Gly-tRNA(GGA) + 2 Pro-tRNA(CCG) + 6 Ser-tRNA(AGU) + 4 Thr-tRNA(ACG) + Arg-tRNA(CGA) => 2159 H+ + 2159 phosphate + 1101 ADP + 1058 GDP + 17 tRNA(AAA) + 13 tRNA(AAC) + 23 tRNA(AAG) + 12 tRNA(AAU) + 8 tRNA(ACA) + 9 tRNA(ACC) + 6 tRNA(ACU) + 15 tRNA(AGA) + 3 tRNA(AGC) + 8 tRNA(AUA) + 25 tRNA(AUC) + 10 tRNA(AUG) + tRNA(AUG1) + 21 tRNA(AUU) + 9 tRNA(CAA) + 2 tRNA(CAC) + 5 tRNA(CAG) + 6 tRNA(CAU) + 7 tRNA(CCA) + 4 tRNA(CCC) + 2 tRNA(CCU) + 10 tRNA(CGU) + 6 tRNA(CUA) + tRNA(CUC) + 7 tRNA(CUG) + 4 tRNA(CUU) + 29 tRNA(GAA) + 9 tRNA(GAC) + 9 tRNA(GAG) + 22 tRNA(GAU) + 13 tRNA(GCA) + 9 tRNA(GCC) + 7 tRNA(GCG) + 16 tRNA(GCU) + 3 tRNA(GGC) + tRNA(GGG) + 24 tRNA(GGU) + 7 tRNA(GUA) + 5 tRNA(GUC) + 9 tRNA(GUG) + 19 tRNA(GUU) + tRNA(UAC) + 3 tRNA(UAU) + 2 tRNA(UCA) + 10 tRNA(UCC) + 4 tRNA(UCG) + 22 tRNA(UCU) + tRNA(UGG) + 8 tRNA(UUA) + 4 tRNA(UUC) + 24 tRNA(UUG) + 6 tRNA(UUU) + 4 tRNA(ACG) + 3 tRNA(AGG) + 6 tRNA(AGU) + 2 tRNA(CCG) + 2 tRNA(CGC) + 2 tRNA(GGA) + tRNA(UGC) + 6 tRNA(UGU) + tRNA(CGA) + YDL143W_peptide  (cytoplasm)
   Genes: Ribosome

16509. YDL143W folding (YDL143W_folding_cytoplasm)
   YDL143W_peptide => YDL143W_folding  (cytoplasm)

16510. YDL143W Misfolding (YDL143W_misfolding_cytoplasm)
   YDL143W_folding => YDL143W_misfolding  (cytoplasm)

16511. YDL143W refolding (YDL143W_refolding_cytoplasm)
   YDL143W_misfolding => YDL143W_folding  (cytoplasm)

16512. YDL143W Misfolding degradation (YDL143W_degradation_misfolding_cytoplasm)
   YDL143W_misfolding => YDL143W_subunit  (cytoplasm)

16513. biosynthesis of YJR064W Peptide (YJR064W_translation)
   2296 H2O + 1170 ATP + 1126 GTP + 8 Ala-tRNA(GCA) + 13 Ala-tRNA(GCC) + 4 Ala-tRNA(GCG) + 15 Ala-tRNA(GCU) + 8 Arg-tRNA(AGA) + 9 Arg-tRNA(CGU) + 8 Asn-tRNA(AAC) + 9 Asn-tRNA(AAU) + 16 Asp-tRNA(GAC) + 34 Asp-tRNA(GAU) + 22 Gln-tRNA(CAA) + 6 Gln-tRNA(CAG) + 24 Glu-tRNA(GAA) + 12 Glu-tRNA(GAG) + 6 Gly-tRNA(GGC) + 4 Gly-tRNA(GGG) + 22 Gly-tRNA(GGU) + 2 His-tRNA(CAC) + 7 His-tRNA(CAU) + 7 Ile-tRNA(AUA) + 12 Ile-tRNA(AUC) + 28 Ile-tRNA(AUU) + 7 Leu-tRNA(CUA) + 5 Leu-tRNA(CUG) + 5 Leu-tRNA(CUU) + 20 Leu-tRNA(UUA) + 17 Leu-tRNA(UUG) + 29 Lys-tRNA(AAA) + 21 Lys-tRNA(AAG) + Met1-tRNA(AUG1) + 15 Met2-tRNA(AUG) + 5 Phe-tRNA(UUC) + 12 Phe-tRNA(UUU) + 10 Pro-tRNA(CCA) + 2 Pro-tRNA(CCC) + 7 Pro-tRNA(CCU) + Ser-tRNA(AGC) + 8 Ser-tRNA(UCA) + 10 Ser-tRNA(UCC) + 2 Ser-tRNA(UCG) + 13 Ser-tRNA(UCU) + 7 Thr-tRNA(ACA) + 3 Thr-tRNA(ACC) + 13 Thr-tRNA(ACU) + 2 Trp-tRNA(UGG) + 4 Tyr-tRNA(UAC) + 3 Tyr-tRNA(UAU) + 8 Val-tRNA(GUA) + 7 Val-tRNA(GUC) + 8 Val-tRNA(GUG) + 14 Val-tRNA(GUU) + 2 Arg-tRNA(AGG) + 2 Arg-tRNA(CGC) + Arg-tRNA(CGG) + 2 Cys-tRNA(UGC) + 7 Cys-tRNA(UGU) + 7 Gly-tRNA(GGA) + Pro-tRNA(CCG) + 4 Ser-tRNA(AGU) + Thr-tRNA(ACG) => 2296 H+ + 2296 phosphate + 1170 ADP + 1126 GDP + 29 tRNA(AAA) + 8 tRNA(AAC) + 21 tRNA(AAG) + 9 tRNA(AAU) + 7 tRNA(ACA) + 3 tRNA(ACC) + 13 tRNA(ACU) + 8 tRNA(AGA) + tRNA(AGC) + 7 tRNA(AUA) + 12 tRNA(AUC) + 15 tRNA(AUG) + tRNA(AUG1) + 28 tRNA(AUU) + 22 tRNA(CAA) + 2 tRNA(CAC) + 6 tRNA(CAG) + 7 tRNA(CAU) + 10 tRNA(CCA) + 2 tRNA(CCC) + 7 tRNA(CCU) + 9 tRNA(CGU) + 7 tRNA(CUA) + 5 tRNA(CUG) + 5 tRNA(CUU) + 24 tRNA(GAA) + 16 tRNA(GAC) + 12 tRNA(GAG) + 34 tRNA(GAU) + 8 tRNA(GCA) + 13 tRNA(GCC) + 4 tRNA(GCG) + 15 tRNA(GCU) + 6 tRNA(GGC) + 4 tRNA(GGG) + 22 tRNA(GGU) + 8 tRNA(GUA) + 7 tRNA(GUC) + 8 tRNA(GUG) + 14 tRNA(GUU) + 4 tRNA(UAC) + 3 tRNA(UAU) + 8 tRNA(UCA) + 10 tRNA(UCC) + 2 tRNA(UCG) + 13 tRNA(UCU) + 2 tRNA(UGG) + 20 tRNA(UUA) + 5 tRNA(UUC) + 17 tRNA(UUG) + 12 tRNA(UUU) + tRNA(ACG) + 2 tRNA(AGG) + 4 tRNA(AGU) + tRNA(CCG) + 2 tRNA(CGC) + tRNA(CGG) + 7 tRNA(GGA) + 2 tRNA(UGC) + 7 tRNA(UGU) + YJR064W_peptide  (cytoplasm)
   Genes: Ribosome

16514. YJR064W folding (YJR064W_folding_cytoplasm)
   YJR064W_peptide => YJR064W_folding  (cytoplasm)

16515. YJR064W Misfolding (YJR064W_misfolding_cytoplasm)
   YJR064W_folding => YJR064W_misfolding  (cytoplasm)

16516. YJR064W refolding (YJR064W_refolding_cytoplasm)
   YJR064W_misfolding => YJR064W_folding  (cytoplasm)

16517. YJR064W Misfolding degradation (YJR064W_degradation_misfolding_cytoplasm)
   YJR064W_misfolding => YJR064W_subunit  (cytoplasm)

16518. biosynthesis of YDR188W Peptide (YDR188W_translation)
   2257 H2O + 1163 ATP + 1094 GTP + 6 Ala-tRNA(GCA) + 11 Ala-tRNA(GCC) + 12 Ala-tRNA(GCG) + 17 Ala-tRNA(GCU) + 13 Arg-tRNA(AGA) + 3 Arg-tRNA(CGU) + 20 Asn-tRNA(AAC) + 4 Asn-tRNA(AAU) + 24 Asp-tRNA(GAC) + 18 Asp-tRNA(GAU) + 10 Gln-tRNA(CAA) + 10 Gln-tRNA(CAG) + 16 Glu-tRNA(GAA) + 17 Glu-tRNA(GAG) + 12 Gly-tRNA(GGC) + 4 Gly-tRNA(GGG) + 20 Gly-tRNA(GGU) + 5 His-tRNA(CAC) + 3 His-tRNA(CAU) + 2 Ile-tRNA(AUA) + 16 Ile-tRNA(AUC) + 15 Ile-tRNA(AUU) + 6 Leu-tRNA(CUA) + 4 Leu-tRNA(CUC) + 6 Leu-tRNA(CUG) + 7 Leu-tRNA(CUU) + 7 Leu-tRNA(UUA) + 36 Leu-tRNA(UUG) + 10 Lys-tRNA(AAA) + 29 Lys-tRNA(AAG) + Met1-tRNA(AUG1) + 12 Met2-tRNA(AUG) + 8 Phe-tRNA(UUC) + 8 Phe-tRNA(UUU) + 5 Pro-tRNA(CCA) + 4 Pro-tRNA(CCC) + 6 Pro-tRNA(CCU) + 2 Ser-tRNA(AGC) + 2 Ser-tRNA(UCA) + 6 Ser-tRNA(UCC) + 6 Ser-tRNA(UCG) + 12 Ser-tRNA(UCU) + 9 Thr-tRNA(ACA) + 11 Thr-tRNA(ACC) + 8 Thr-tRNA(ACU) + Trp-tRNA(UGG) + 8 Tyr-tRNA(UAC) + 3 Tyr-tRNA(UAU) + 6 Val-tRNA(GUA) + 5 Val-tRNA(GUC) + 19 Val-tRNA(GUG) + 10 Val-tRNA(GUU) + 7 Arg-tRNA(AGG) + Arg-tRNA(CGC) + 3 Arg-tRNA(CGG) + 3 Cys-tRNA(UGC) + 2 Cys-tRNA(UGU) + Gly-tRNA(GGA) + 2 Pro-tRNA(CCG) + 3 Ser-tRNA(AGU) + 9 Thr-tRNA(ACG) => 2257 H+ + 2257 phosphate + 1163 ADP + 1094 GDP + 10 tRNA(AAA) + 20 tRNA(AAC) + 29 tRNA(AAG) + 4 tRNA(AAU) + 9 tRNA(ACA) + 11 tRNA(ACC) + 8 tRNA(ACU) + 13 tRNA(AGA) + 2 tRNA(AGC) + 2 tRNA(AUA) + 16 tRNA(AUC) + 12 tRNA(AUG) + tRNA(AUG1) + 15 tRNA(AUU) + 10 tRNA(CAA) + 5 tRNA(CAC) + 10 tRNA(CAG) + 3 tRNA(CAU) + 5 tRNA(CCA) + 4 tRNA(CCC) + 6 tRNA(CCU) + 3 tRNA(CGU) + 6 tRNA(CUA) + 4 tRNA(CUC) + 6 tRNA(CUG) + 7 tRNA(CUU) + 16 tRNA(GAA) + 24 tRNA(GAC) + 17 tRNA(GAG) + 18 tRNA(GAU) + 6 tRNA(GCA) + 11 tRNA(GCC) + 12 tRNA(GCG) + 17 tRNA(GCU) + 12 tRNA(GGC) + 4 tRNA(GGG) + 20 tRNA(GGU) + 6 tRNA(GUA) + 5 tRNA(GUC) + 19 tRNA(GUG) + 10 tRNA(GUU) + 8 tRNA(UAC) + 3 tRNA(UAU) + 2 tRNA(UCA) + 6 tRNA(UCC) + 6 tRNA(UCG) + 12 tRNA(UCU) + tRNA(UGG) + 7 tRNA(UUA) + 8 tRNA(UUC) + 36 tRNA(UUG) + 8 tRNA(UUU) + 9 tRNA(ACG) + 7 tRNA(AGG) + 3 tRNA(AGU) + 2 tRNA(CCG) + tRNA(CGC) + 3 tRNA(CGG) + tRNA(GGA) + 3 tRNA(UGC) + 2 tRNA(UGU) + YDR188W_peptide  (cytoplasm)
   Genes: Ribosome

16519. YDR188W folding (YDR188W_folding_cytoplasm)
   YDR188W_peptide => YDR188W_folding  (cytoplasm)

16520. YDR188W Misfolding (YDR188W_misfolding_cytoplasm)
   YDR188W_folding => YDR188W_misfolding  (cytoplasm)

16521. YDR188W refolding (YDR188W_refolding_cytoplasm)
   YDR188W_misfolding => YDR188W_folding  (cytoplasm)

16522. YDR188W Misfolding degradation (YDR188W_degradation_misfolding_cytoplasm)
   YDR188W_misfolding => YDR188W_subunit  (cytoplasm)

16523. biosynthesis of YJL111W Peptide (YJL111W_translation)
   2269 H2O + 1167 ATP + 1102 GTP + 8 Ala-tRNA(GCA) + 14 Ala-tRNA(GCC) + 2 Ala-tRNA(GCG) + 30 Ala-tRNA(GCU) + 15 Arg-tRNA(AGA) + 2 Arg-tRNA(CGU) + 9 Asn-tRNA(AAC) + 20 Asn-tRNA(AAU) + 5 Asp-tRNA(GAC) + 22 Asp-tRNA(GAU) + 21 Gln-tRNA(CAA) + 2 Gln-tRNA(CAG) + 27 Glu-tRNA(GAA) + 17 Glu-tRNA(GAG) + 7 Gly-tRNA(GGC) + 4 Gly-tRNA(GGG) + 25 Gly-tRNA(GGU) + 2 His-tRNA(CAC) + 5 His-tRNA(CAU) + 8 Ile-tRNA(AUA) + 14 Ile-tRNA(AUC) + 21 Ile-tRNA(AUU) + 6 Leu-tRNA(CUA) + Leu-tRNA(CUC) + 2 Leu-tRNA(CUG) + 3 Leu-tRNA(CUU) + 24 Leu-tRNA(UUA) + 15 Leu-tRNA(UUG) + 27 Lys-tRNA(AAA) + 13 Lys-tRNA(AAG) + Met1-tRNA(AUG1) + 14 Met2-tRNA(AUG) + 6 Phe-tRNA(UUC) + 14 Phe-tRNA(UUU) + 6 Pro-tRNA(CCA) + 4 Pro-tRNA(CCC) + 6 Pro-tRNA(CCU) + 4 Ser-tRNA(AGC) + 8 Ser-tRNA(UCA) + Ser-tRNA(UCC) + 4 Ser-tRNA(UCG) + 11 Ser-tRNA(UCU) + 12 Thr-tRNA(ACA) + 2 Thr-tRNA(ACC) + 13 Thr-tRNA(ACU) + 3 Trp-tRNA(UGG) + 3 Tyr-tRNA(UAC) + 3 Tyr-tRNA(UAU) + 11 Val-tRNA(GUA) + 4 Val-tRNA(GUC) + 9 Val-tRNA(GUG) + 14 Val-tRNA(GUU) + Arg-tRNA(AGG) + 2 Arg-tRNA(CGC) + 3 Cys-tRNA(UGC) + 6 Cys-tRNA(UGU) + 6 Gly-tRNA(GGA) + 6 Ser-tRNA(AGU) + 2 Thr-tRNA(ACG) => 2269 H+ + 2269 phosphate + 1167 ADP + 1102 GDP + 27 tRNA(AAA) + 9 tRNA(AAC) + 13 tRNA(AAG) + 20 tRNA(AAU) + 12 tRNA(ACA) + 2 tRNA(ACC) + 13 tRNA(ACU) + 15 tRNA(AGA) + 4 tRNA(AGC) + 8 tRNA(AUA) + 14 tRNA(AUC) + 14 tRNA(AUG) + tRNA(AUG1) + 21 tRNA(AUU) + 21 tRNA(CAA) + 2 tRNA(CAC) + 2 tRNA(CAG) + 5 tRNA(CAU) + 6 tRNA(CCA) + 4 tRNA(CCC) + 6 tRNA(CCU) + 2 tRNA(CGU) + 6 tRNA(CUA) + tRNA(CUC) + 2 tRNA(CUG) + 3 tRNA(CUU) + 27 tRNA(GAA) + 5 tRNA(GAC) + 17 tRNA(GAG) + 22 tRNA(GAU) + 8 tRNA(GCA) + 14 tRNA(GCC) + 2 tRNA(GCG) + 30 tRNA(GCU) + 7 tRNA(GGC) + 4 tRNA(GGG) + 25 tRNA(GGU) + 11 tRNA(GUA) + 4 tRNA(GUC) + 9 tRNA(GUG) + 14 tRNA(GUU) + 3 tRNA(UAC) + 3 tRNA(UAU) + 8 tRNA(UCA) + tRNA(UCC) + 4 tRNA(UCG) + 11 tRNA(UCU) + 3 tRNA(UGG) + 24 tRNA(UUA) + 6 tRNA(UUC) + 15 tRNA(UUG) + 14 tRNA(UUU) + 2 tRNA(ACG) + tRNA(AGG) + 6 tRNA(AGU) + 2 tRNA(CGC) + 6 tRNA(GGA) + 3 tRNA(UGC) + 6 tRNA(UGU) + YJL111W_peptide  (cytoplasm)
   Genes: Ribosome

16524. YJL111W folding (YJL111W_folding_cytoplasm)
   YJL111W_peptide => YJL111W_folding  (cytoplasm)

16525. YJL111W Misfolding (YJL111W_misfolding_cytoplasm)
   YJL111W_folding => YJL111W_misfolding  (cytoplasm)

16526. YJL111W refolding (YJL111W_refolding_cytoplasm)
   YJL111W_misfolding => YJL111W_folding  (cytoplasm)

16527. YJL111W Misfolding degradation (YJL111W_degradation_misfolding_cytoplasm)
   YJL111W_misfolding => YJL111W_subunit  (cytoplasm)

16528. biosynthesis of YJL008C Peptide (YJL008C_translation)
   2307 H2O + 1169 ATP + 1138 GTP + 12 Ala-tRNA(GCA) + 12 Ala-tRNA(GCC) + 8 Ala-tRNA(GCG) + 14 Ala-tRNA(GCU) + 14 Arg-tRNA(AGA) + 2 Arg-tRNA(CGU) + 10 Asn-tRNA(AAC) + 16 Asn-tRNA(AAU) + 13 Asp-tRNA(GAC) + 17 Asp-tRNA(GAU) + 14 Gln-tRNA(CAA) + 5 Gln-tRNA(CAG) + 36 Glu-tRNA(GAA) + 9 Glu-tRNA(GAG) + 11 Gly-tRNA(GGC) + Gly-tRNA(GGG) + 29 Gly-tRNA(GGU) + His-tRNA(CAC) + 9 His-tRNA(CAU) + 7 Ile-tRNA(AUA) + 9 Ile-tRNA(AUC) + 29 Ile-tRNA(AUU) + 9 Leu-tRNA(CUA) + 3 Leu-tRNA(CUC) + Leu-tRNA(CUG) + 8 Leu-tRNA(CUU) + 17 Leu-tRNA(UUA) + 17 Leu-tRNA(UUG) + 21 Lys-tRNA(AAA) + 20 Lys-tRNA(AAG) + Met1-tRNA(AUG1) + 20 Met2-tRNA(AUG) + 4 Phe-tRNA(UUC) + 7 Phe-tRNA(UUU) + 12 Pro-tRNA(CCA) + 2 Pro-tRNA(CCC) + 9 Pro-tRNA(CCU) + Ser-tRNA(AGC) + 6 Ser-tRNA(UCA) + 6 Ser-tRNA(UCC) + Ser-tRNA(UCG) + 12 Ser-tRNA(UCU) + 7 Thr-tRNA(ACA) + 6 Thr-tRNA(ACC) + 16 Thr-tRNA(ACU) + Trp-tRNA(UGG) + 5 Tyr-tRNA(UAC) + 6 Tyr-tRNA(UAU) + 11 Val-tRNA(GUA) + 8 Val-tRNA(GUC) + 8 Val-tRNA(GUG) + 20 Val-tRNA(GUU) + 3 Arg-tRNA(AGG) + 2 Arg-tRNA(CGC) + Cys-tRNA(UGC) + 5 Cys-tRNA(UGU) + 8 Gly-tRNA(GGA) + Pro-tRNA(CCG) + 2 Ser-tRNA(AGU) + 2 Thr-tRNA(ACG) + Arg-tRNA(CGA) => 2307 H+ + 2307 phosphate + 1169 ADP + 1138 GDP + 21 tRNA(AAA) + 10 tRNA(AAC) + 20 tRNA(AAG) + 16 tRNA(AAU) + 7 tRNA(ACA) + 6 tRNA(ACC) + 16 tRNA(ACU) + 14 tRNA(AGA) + tRNA(AGC) + 7 tRNA(AUA) + 9 tRNA(AUC) + 20 tRNA(AUG) + tRNA(AUG1) + 29 tRNA(AUU) + 14 tRNA(CAA) + tRNA(CAC) + 5 tRNA(CAG) + 9 tRNA(CAU) + 12 tRNA(CCA) + 2 tRNA(CCC) + 9 tRNA(CCU) + 2 tRNA(CGU) + 9 tRNA(CUA) + 3 tRNA(CUC) + tRNA(CUG) + 8 tRNA(CUU) + 36 tRNA(GAA) + 13 tRNA(GAC) + 9 tRNA(GAG) + 17 tRNA(GAU) + 12 tRNA(GCA) + 12 tRNA(GCC) + 8 tRNA(GCG) + 14 tRNA(GCU) + 11 tRNA(GGC) + tRNA(GGG) + 29 tRNA(GGU) + 11 tRNA(GUA) + 8 tRNA(GUC) + 8 tRNA(GUG) + 20 tRNA(GUU) + 5 tRNA(UAC) + 6 tRNA(UAU) + 6 tRNA(UCA) + 6 tRNA(UCC) + tRNA(UCG) + 12 tRNA(UCU) + tRNA(UGG) + 17 tRNA(UUA) + 4 tRNA(UUC) + 17 tRNA(UUG) + 7 tRNA(UUU) + 2 tRNA(ACG) + 3 tRNA(AGG) + 2 tRNA(AGU) + tRNA(CCG) + 2 tRNA(CGC) + 8 tRNA(GGA) + tRNA(UGC) + 5 tRNA(UGU) + tRNA(CGA) + YJL008C_peptide  (cytoplasm)
   Genes: Ribosome

16529. YJL008C folding (YJL008C_folding_cytoplasm)
   YJL008C_peptide => YJL008C_folding  (cytoplasm)

16530. YJL008C Misfolding (YJL008C_misfolding_cytoplasm)
   YJL008C_folding => YJL008C_misfolding  (cytoplasm)

16531. YJL008C refolding (YJL008C_refolding_cytoplasm)
   YJL008C_misfolding => YJL008C_folding  (cytoplasm)

16532. YJL008C Misfolding degradation (YJL008C_degradation_misfolding_cytoplasm)
   YJL008C_misfolding => YJL008C_subunit  (cytoplasm)

16533. YAL060W folding (YAL060W_folding_cytoplasm)
   YAL060W_peptide => YAL060W_folding  (cytoplasm)

16534. YAL060W Misfolding (YAL060W_misfolding_cytoplasm)
   YAL060W_folding => YAL060W_misfolding  (cytoplasm)

16535. YAL060W refolding (YAL060W_refolding_cytoplasm)
   YAL060W_misfolding => YAL060W_folding  (cytoplasm)

16536. YAL060W complex formation from its foldings (YAL060W_complex_formation_cytoplasm)
   2 YAL060W_folding => YAL060W_complex  (cytoplasm)

16537. YAL060W complex degradation_cytoplasm (YAL060W_complex_degradation_cytoplasm)
   YAL060W_complex => 2 YAL060W_subunit  (cytoplasm)

16538. YAL060W Misfolding degradation (YAL060W_degradation_misfolding_cytoplasm)
   YAL060W_misfolding => YAL060W_subunit  (cytoplasm)

16539. YAL054C folding (YAL054C_folding_cytoplasm)
   YAL054C_peptide => YAL054C_folding  (cytoplasm)

16540. YAL054C Misfolding (YAL054C_misfolding_cytoplasm)
   YAL054C_folding => YAL054C_misfolding  (cytoplasm)

16541. YAL054C refolding (YAL054C_refolding_cytoplasm)
   YAL054C_misfolding => YAL054C_folding  (cytoplasm)

16542. YAL054C complex formation from its foldings (YAL054C_complex_formation_cytoplasm)
   3 YAL054C_folding => YAL054C_complex  (cytoplasm)

16543. YAL054C complex degradation_cytoplasm (YAL054C_complex_degradation_cytoplasm)
   YAL054C_complex => 3 YAL054C_subunit  (cytoplasm)

16544. YAL054C Misfolding degradation (YAL054C_degradation_misfolding_cytoplasm)
   YAL054C_misfolding => YAL054C_subunit  (cytoplasm)

16545. YAR035W folding (YAR035W_folding_cytoplasm)
   YAR035W_peptide => YAR035W_folding  (cytoplasm)

16546. YAR035W Misfolding (YAR035W_misfolding_cytoplasm)
   YAR035W_folding => YAR035W_misfolding  (cytoplasm)

16547. YAR035W refolding (YAR035W_refolding_cytoplasm)
   YAR035W_misfolding => YAR035W_folding  (cytoplasm)

16548. YAR035W complex formation from its foldings (YAR035W_complex_formation_cytoplasm)
   YAR035W_folding => YAR035W_complex  (cytoplasm)

16549. YAR035W complex degradation_cytoplasm (YAR035W_complex_degradation_cytoplasm)
   YAR035W_complex => YAR035W_subunit  (cytoplasm)

16550. YAR035W Misfolding degradation (YAR035W_degradation_misfolding_cytoplasm)
   YAR035W_misfolding => YAR035W_subunit  (cytoplasm)

16551. YBL039C folding (YBL039C_folding_cytoplasm)
   YBL039C_peptide => YBL039C_folding  (cytoplasm)

16552. YBL039C Misfolding (YBL039C_misfolding_cytoplasm)
   YBL039C_folding => YBL039C_misfolding  (cytoplasm)

16553. YBL039C refolding (YBL039C_refolding_cytoplasm)
   YBL039C_misfolding => YBL039C_folding  (cytoplasm)

16554. YBL039C complex formation from its foldings (YBL039C_complex_formation_cytoplasm)
   2 YBL039C_folding => YBL039C_complex  (cytoplasm)

16555. YBL039C complex degradation_cytoplasm (YBL039C_complex_degradation_cytoplasm)
   YBL039C_complex => 2 YBL039C_subunit  (cytoplasm)

16556. YBL039C Misfolding degradation (YBL039C_degradation_misfolding_cytoplasm)
   YBL039C_misfolding => YBL039C_subunit  (cytoplasm)

16557. YAL062W folding (YAL062W_folding_cytoplasm)
   YAL062W_peptide => YAL062W_folding  (cytoplasm)

16558. YAL062W Misfolding (YAL062W_misfolding_cytoplasm)
   YAL062W_folding => YAL062W_misfolding  (cytoplasm)

16559. YAL062W refolding (YAL062W_refolding_cytoplasm)
   YAL062W_misfolding => YAL062W_folding  (cytoplasm)

16560. YAL062W complex formation from its foldings (YAL062W_complex_formation_cytoplasm)
   6 YAL062W_folding => YAL062W_complex  (cytoplasm)

16561. YAL062W complex degradation_cytoplasm (YAL062W_complex_degradation_cytoplasm)
   YAL062W_complex => 6 YAL062W_subunit  (cytoplasm)

16562. YAL062W Misfolding degradation (YAL062W_degradation_misfolding_cytoplasm)
   YAL062W_misfolding => YAL062W_subunit  (cytoplasm)

16563. YBL033C folding (YBL033C_folding_cytoplasm)
   YBL033C_peptide => YBL033C_folding  (cytoplasm)

16564. YBL033C Misfolding (YBL033C_misfolding_cytoplasm)
   YBL033C_folding => YBL033C_misfolding  (cytoplasm)

16565. YBL033C refolding (YBL033C_refolding_cytoplasm)
   YBL033C_misfolding => YBL033C_folding  (cytoplasm)

16566. YBL033C complex formation from its foldings (YBL033C_complex_formation_cytoplasm)
   YBL033C_folding => YBL033C_complex  (cytoplasm)

16567. YBL033C complex degradation_cytoplasm (YBL033C_complex_degradation_cytoplasm)
   YBL033C_complex => YBL033C_subunit  (cytoplasm)

16568. YBL033C Misfolding degradation (YBL033C_degradation_misfolding_cytoplasm)
   YBL033C_misfolding => YBL033C_subunit  (cytoplasm)

16569. YAR015W folding (YAR015W_folding_cytoplasm)
   YAR015W_peptide => YAR015W_folding  (cytoplasm)

16570. YAR015W Misfolding (YAR015W_misfolding_cytoplasm)
   YAR015W_folding => YAR015W_misfolding  (cytoplasm)

16571. YAR015W refolding (YAR015W_refolding_cytoplasm)
   YAR015W_misfolding => YAR015W_folding  (cytoplasm)

16572. YAR015W complex formation from its foldings (YAR015W_complex_formation_cytoplasm)
   YAR015W_folding => YAR015W_complex  (cytoplasm)

16573. YAR015W complex degradation_cytoplasm (YAR015W_complex_degradation_cytoplasm)
   YAR015W_complex => YAR015W_subunit  (cytoplasm)

16574. YAR015W Misfolding degradation (YAR015W_degradation_misfolding_cytoplasm)
   YAR015W_misfolding => YAR015W_subunit  (cytoplasm)

16575. YAL022C folding (YAL022C_folding_cytoplasm)
   YAL022C_peptide => YAL022C_folding  (cytoplasm)

16576. YAL022C Misfolding (YAL022C_misfolding_cytoplasm)
   YAL022C_folding => YAL022C_misfolding  (cytoplasm)

16577. YAL022C refolding (YAL022C_refolding_cytoplasm)
   YAL022C_misfolding => YAL022C_folding  (cytoplasm)

16578. YAL022C complex formation from its foldings (YAL022C_complex_formation_cytoplasm)
   YAL022C_folding => YAL022C_complex  (cytoplasm)

16579. YAL022C complex degradation_cytoplasm (YAL022C_complex_degradation_cytoplasm)
   YAL022C_complex => YAL022C_subunit  (cytoplasm)

16580. YAL022C Misfolding degradation (YAL022C_degradation_misfolding_cytoplasm)
   YAL022C_misfolding => YAL022C_subunit  (cytoplasm)

16581. YBL042C folding (YBL042C_folding_cytoplasm)
   YBL042C_peptide => YBL042C_folding  (cytoplasm)

16582. YBL042C Misfolding (YBL042C_misfolding_cytoplasm)
   YBL042C_folding => YBL042C_misfolding  (cytoplasm)

16583. YBL042C refolding (YBL042C_refolding_cytoplasm)
   YBL042C_misfolding => YBL042C_folding  (cytoplasm)

16584. YBL042C complex formation from its foldings (YBL042C_complex_formation_cytoplasm)
   YBL042C_folding => YBL042C_complex  (cytoplasm)

16585. YBL042C complex degradation_cytoplasm (YBL042C_complex_degradation_cytoplasm)
   YBL042C_complex => YBL042C_subunit  (cytoplasm)

16586. YBL042C Misfolding degradation (YBL042C_degradation_misfolding_cytoplasm)
   YBL042C_misfolding => YBL042C_subunit  (cytoplasm)

16587. biosynthesis of YDRUMD1 Peptide (YDRUMD1_translation)
   1811 H2O + 917 ATP + 894 GTP + 12 Ala-tRNA(GCA) + 11 Ala-tRNA(GCC) + 11 Ala-tRNA(GCG) + 11 Ala-tRNA(GCU) + 4 Arg-tRNA(AGA) + 11 Asn-tRNA(AAC) + 11 Asn-tRNA(AAU) + 11 Asp-tRNA(GAC) + 11 Asp-tRNA(GAU) + 17 Gln-tRNA(CAA) + 16 Gln-tRNA(CAG) + 17 Glu-tRNA(GAA) + 16 Glu-tRNA(GAG) + 10 Gly-tRNA(GGC) + 10 Gly-tRNA(GGG) + 10 Gly-tRNA(GGU) + 5 His-tRNA(CAC) + 4 His-tRNA(CAU) + 8 Ile-tRNA(AUA) + 7 Ile-tRNA(AUC) + 7 Ile-tRNA(AUU) + 7 Leu-tRNA(CUA) + 6 Leu-tRNA(CUC) + 6 Leu-tRNA(CUG) + 6 Leu-tRNA(CUU) + 6 Leu-tRNA(UUA) + 15 Lys-tRNA(AAA) + 15 Lys-tRNA(AAG) + Met1-tRNA(AUG1) + 6 Met2-tRNA(AUG) + 7 Phe-tRNA(UUC) + 7 Phe-tRNA(UUU) + 4 Pro-tRNA(CCA) + 4 Pro-tRNA(CCC) + 4 Pro-tRNA(CCU) + 7 Ser-tRNA(AGC) + 6 Ser-tRNA(UCA) + 6 Ser-tRNA(UCC) + 6 Ser-tRNA(UCG) + 7 Thr-tRNA(ACA) + 6 Thr-tRNA(ACC) + 6 Thr-tRNA(ACU) + 3 Trp-tRNA(UGG) + 6 Tyr-tRNA(UAC) + 6 Tyr-tRNA(UAU) + 8 Val-tRNA(GUA) + 8 Val-tRNA(GUC) + 8 Val-tRNA(GUG) + 7 Val-tRNA(GUU) + 3 Arg-tRNA(CGC) + 3 Arg-tRNA(CGG) + 3 Cys-tRNA(UGC) + 2 Cys-tRNA(UGU) + 11 Gly-tRNA(GGA) + 4 Pro-tRNA(CCG) + 7 Ser-tRNA(AGU) + 6 Thr-tRNA(ACG) + 3 Arg-tRNA(CGA) => 1811 H+ + 1811 phosphate + 917 ADP + 894 GDP + 15 tRNA(AAA) + 11 tRNA(AAC) + 15 tRNA(AAG) + 11 tRNA(AAU) + 7 tRNA(ACA) + 6 tRNA(ACC) + 6 tRNA(ACU) + 4 tRNA(AGA) + 7 tRNA(AGC) + 8 tRNA(AUA) + 7 tRNA(AUC) + 6 tRNA(AUG) + tRNA(AUG1) + 7 tRNA(AUU) + 17 tRNA(CAA) + 5 tRNA(CAC) + 16 tRNA(CAG) + 4 tRNA(CAU) + 4 tRNA(CCA) + 4 tRNA(CCC) + 4 tRNA(CCU) + 7 tRNA(CUA) + 6 tRNA(CUC) + 6 tRNA(CUG) + 6 tRNA(CUU) + 17 tRNA(GAA) + 11 tRNA(GAC) + 16 tRNA(GAG) + 11 tRNA(GAU) + 12 tRNA(GCA) + 11 tRNA(GCC) + 11 tRNA(GCG) + 11 tRNA(GCU) + 10 tRNA(GGC) + 10 tRNA(GGG) + 10 tRNA(GGU) + 8 tRNA(GUA) + 8 tRNA(GUC) + 8 tRNA(GUG) + 7 tRNA(GUU) + 6 tRNA(UAC) + 6 tRNA(UAU) + 6 tRNA(UCA) + 6 tRNA(UCC) + 6 tRNA(UCG) + 3 tRNA(UGG) + 6 tRNA(UUA) + 7 tRNA(UUC) + 7 tRNA(UUU) + 6 tRNA(ACG) + 7 tRNA(AGU) + 4 tRNA(CCG) + 3 tRNA(CGC) + 3 tRNA(CGG) + 11 tRNA(GGA) + 3 tRNA(UGC) + 2 tRNA(UGU) + 3 tRNA(CGA) + YDRUMD1_peptide  (cytoplasm)
   Genes: Ribosome

16588. YDRUMD1 folding (YDRUMD1_folding_cytoplasm)
   YDRUMD1_peptide => YDRUMD1_folding  (cytoplasm)

16589. YDRUMD1 Misfolding (YDRUMD1_misfolding_cytoplasm)
   YDRUMD1_folding => YDRUMD1_misfolding  (cytoplasm)